Phosphatidylcholine Biosynthesis PC(24:0/20:3(8Z,11Z,14Z)) (PW168457)

Organism: Rattus norvegicus
Category: Metabolic
Propagated by homology from PW015885

Reactions among these elements
1. Ethanolamine + Adenosine triphosphate => O-Phosphoethanolamine + Adenosine diphosphate + Hydrogen Ion; enzyme: Choline/ethanolamine kinase (Chka)
2. Cytidine triphosphate + O-Phosphoethanolamine => Pyrophosphate + CDP-ethanolamine; enzyme: Ethanolamine-phosphate cytidylyltransferase (Pcyt2)
3. CDP-ethanolamine + DG(24:0/20:3(8Z,11Z,14Z)/0:0) => Cytidine monophosphate + PE(24:0/20:3(8Z,11Z,14Z)); enzyme: Choline/ethanolaminephosphotransferase
4. S-Adenosylmethionine + PE(24:0/20:3(8Z,11Z,14Z)) => S-Adenosylhomocysteine + PE-NMe(24:0/20:3(8Z,11Z,14Z)); enzyme: Phosphatidylethanolamine N-methyltransferase
5. PE-NMe(24:0/20:3(8Z,11Z,14Z)) + S-Adenosylmethionine => PE-NMe2(24:0/20:3(8Z,11Z,14Z)) + S-Adenosylhomocysteine; enzyme: Phosphatidylethanolamine N-methyltransferase
6. S-Adenosylmethionine + PE-NMe2(24:0/20:3(8Z,11Z,14Z)) => S-Adenosylhomocysteine + PC(24:0/20:3(8Z,11Z,14Z)); enzyme: Phosphatidylethanolamine N-methyltransferase
7. Choline + Adenosine triphosphate => Phosphorylcholine + Adenosine diphosphate; enzyme: Choline/ethanolamine kinase (Chka)
8. Phosphorylcholine + Cytidine triphosphate + Hydrogen Ion => CDP-Choline + Pyrophosphate; enzyme: Choline-phosphate cytidylyltransferase (Pcyt1a)
9. CDP-Choline + DG(24:0/20:3(8Z,11Z,14Z)/0:0) => Cytidine monophosphate + Hydrogen Ion + PC(24:0/20:3(8Z,11Z,14Z)); enzyme: Choline/ethanolaminephosphotransferase
10. Phosphorylcholine => CDP-Choline; enzyme: Choline-phosphate cytidylyltransferase A (Pcyt2)
11. PS(24:0/20:3(8Z,11Z,14Z)) => PE(24:0/20:3(8Z,11Z,14Z)) + Carbon dioxide; enzyme: Phosphatidylserine decarboxylase

Proteins
Ethanolamine-phosphate cytidylyltransferase (Pcyt2, Q6AZ30); Ethanolamine-phosphate cytidylyltransferase (Pcyt2, O88637); Phosphatidylethanolamine N-methyltransferase (Pemt, Q08388); Phosphatidylethanolamine N-methyltransferase (Pemt, Q5BK89); Choline-phosphate cytidylyltransferase; Choline/ethanolamine kinase; Choline/EthanolaminePhosphoTransferase

Genes in the diagram
Pcyt1b, Etnk2, Selenoi, Pisd

Metabolites
Adenosine diphosphate; Adenosine triphosphate; Carbon dioxide; CDP-Choline; CDP-ethanolamine; Choline; Cytidine monophosphate; Cytidine triphosphate; DG(24:0/20:3(8Z,11Z,14Z)/0:0); Ethanolamine; Hydrogen Ion; O-Phosphoethanolamine; PC(24:0/20:3(8Z,11Z,14Z)); PE(24:0/20:3(8Z,11Z,14Z)); PE-NMe(24:0/20:3(8Z,11Z,14Z)); PE-NMe2(24:0/20:3(8Z,11Z,14Z)); Phosphorylcholine; PS(24:0/20:3(8Z,11Z,14Z)); Pyrophosphate; S-Adenosylhomocysteine; S-Adenosylmethionine

Description
Phosphatidylcholines (PC) are a class of phospholipids that incorporate a phosphocholine headgroup into a diacylglycerol backbone. They are the most abundant phospholipid in eukaryotic cell membranes and has both structural and signalling roles. In eukaryotes, there exist two phosphatidylcholine biosynthesis pathways: the Kennedy pathway and the methylation pathway. The Kennedy pathway begins with the direct phosphorylation of free choline into phosphocholine followed by conversion into CDP-choline and subsequently phosphatidylcholine. It is the major synthesis route in animals. The methylation pathway involves the 3 successive methylations of phosphatidylethanolamine to form phosphatidylcholine. The first reaction of the Kennedy pathway involves the cytosol-localized enzyme choline/ethanolamine kinase catalyzing the conversion of choline into phosphocholine. Second, choline-phosphate cytidylyltransferase, localized to the endoplasmic reticulum membrane, catalyzes the conversion of phosphocholine to CDP-choline. Last, choline/ethanolaminephosphotransferase catalyzes phosphatidylcholine biosynthesis from CDP-choline. It requires either magnesium or manganese ions as cofactors. A parallel Kennedy pathway forms phosphatidylethanolamine from ethanolamine - the only difference being a different enzyme, ethanolamine-phosphate cytidylyltransferase, catalyzing the second step. Phosphatidylethanolamine is also synthesized from phosphatidylserine in the mitochondrial membrane by phosphatidylserine decarboxylase. Phosphatidylethanolamine funnels into the methylation pathway in which phosphatidylethanolamine N-methyltransferase (PEMT) then catalyzes three sequential N-methylation steps to convert phosphatidylethanolamine to phosphatidylcholine. PEMT uses S-adenosyl-L-methionine as a methyl donor.